One subsystem of C_bolteae (behzadk/ParaGEM), a genome-scale metabolic model of an organism or community that the file does not name: 8 reactions and 13 genes.
The model file names no subsystems; reactions are grouped by the subsystem or pathway that their identifiers have in BiGG, VMH, KEGG or MetaCyc, so a group may be only a fragment of its pathway.

1. Acetate kinase, EC 2.7.2.15
   Acetate + ATP <-> Acetyl phosphate + ADP  (cytosol)
   Genes: EDP16782_1

2. Phosphotransacetylase, EC 2.3.1.8
   Acetyl-CoA + Phosphate <-> Acetyl phosphate + CoA  (cytosol)
   Genes: EDP13702_1 or EDP16783_1

3. Alcohol dehydrogenase (ethanol), EC 1.1.1.71
   Ethanol + NAD+ <-> Acetaldehyde + H+ + NADH  (cytosol)
   Genes: EDP12495_1 or EDP13218_1 or EDP14648_1

4. Acetaldehyde dehydrogenase (acetylating), EC 1.2.1.10
   Acetaldehyde + CoA + NAD+ <-> Acetyl-CoA + H+ + NADH  (cytosol)
   Genes: EDP13218_1

5. Aldose reductase (acetol)
   Acetol + H+ + NADPH -> (S)-Propane-1,2-diol + NADP+  (cytosol)
   Genes: EDP12495_1

6. Lactate racemase, EC 5.1.2.1
   L-Lactate <-> D-Lactate  (cytosol)
   Genes: EDP16217_1

7. Oxaloacetate decarboxylase, EC 4.1.1.3
   H+ + Oxaloacetate -> CO2 + Pyruvate  (cytosol)
   Genes: EDP17354_1 or (EDP17354_1 and EDP17356_1)

8. Pyruvate formate lyase, EC 2.3.1.54
   CoA + Pyruvate -> Acetyl-CoA + Formate  (cytosol)
   Genes: EDP17122_1 or (EDP12482_1 and EDP12483_1) or (EDP17122_1 and EDP17124_1)

Genes: EDP13218_1, EDP16782_1, EDP12495_1, EDP14648_1, EDP16217_1, EDP17354_1, EDP17356_1, EDP17122_1, EDP12482_1, EDP12483_1, EDP17124_1, EDP13702_1, EDP16783_1

Subsystem: Pyruvate metabolism